reconC (resendislab/Modeling_Heterogeneity_Cancer_Metabolism_MICOM): Fatty acid synthesis
Organism: Homo sapiens
20 reactions and 8 genes.

reaction | equation | compartment | EC | gene rule | PMID
fatty acyl-CoA desaturase (n-C18:2CoA -> n-C18:3CoA) | dioxygen + H+ + NADH(2-) + alpha-linolenoyl-CoA -> 2 H2O + NAD(1-) + (6Z,9Z,12Z,15Z)-octadecatetraenoyl-CoA(4-) | cytoplasm | 1.14.19.1 | FADS2 [HGNC:3575] | -
fatty acyl-CoA desaturase (n-C18:2CoA -> n-C18:3CoA) | dioxygen + H+ + NADH(2-) + linoleoyl-CoA -> 2 H2O + NAD(1-) + gamma-linolenoyl-CoA(4-) | cytoplasm | 1.14.99.25 | FADS1 [HGNC:3574] or FADS2 [HGNC:3575] | -
fatty-acyl-CoA elongation (n-C18:3CoA) | dioxygen + 5 H+ + 4 NADPH(4-) + malonyl-CoA(5-) + gamma-linolenoyl-CoA(4-) -> 3 H2O + 4 NADP(3-) + CO2 + coenzyme A(4-) + all-cis-icosa-8,11,14-trienoyl-CoA | cytoplasm | 2.3.1.86 | ELOVL4 [HGNC:14415] or ELOVL2 [HGNC:14416] or ELOVL6 [HGNC:15829] or ELOVL5 [HGNC:21308] | 11138005, 15189125
RE3245 | H2O + oleoyl-CoA(4-) <-> H+ + coenzyme A(4-) + oleate | cytoplasm | - | - | -
fatty acyl-CoA desaturase (n-C20:3CoA -> n-C20:4CoA) | dioxygen + H+ + NADH(2-) + all-cis-icosa-8,11,14-trienoyl-CoA -> 2 H2O + NAD(1-) + arachidonoyl-CoA(4-) | cytoplasm | 1.14.19.1 | FADS1 [HGNC:3574] | -
fatty acyl-CoA desaturase (n-C20:4CoA -> n-C20:5CoA) | dioxygen + H+ + NADH(2-) + (8Z,11Z,14Z,17Z)-icosatetraenoyl-CoA(4-) -> 2 H2O + NAD(1-) + (5Z,8Z,11Z,14Z,17Z)-icosapentaenoyl-CoA(4-) | cytoplasm | 1.14.19.1 | FADS1 [HGNC:3574] | -
fatty acyl-CoA synthase (n-C8:0CoA), lumped reaction | 9 H+ + 6 NADPH(4-) + acetyl-CoA(4-) + 3 malonyl-CoA(5-) -> 3 H2O + 6 NADP(3-) + 3 CO2 + 3 coenzyme A(4-) + octanoyl-CoA(4-) | cytoplasm | 2.3.1.86 | FASN [HGNC:3594] | 11756679, 15507492, 2669958
fatty acyl-CoA synthase (n-C10:0CoA) | 3 H+ + 2 NADPH(4-) + malonyl-CoA(5-) + octanoyl-CoA(4-) -> H2O + 2 NADP(3-) + CO2 + coenzyme A(4-) + decanoyl-CoA(4-) | cytoplasm | 2.3.1.86 | (ELOVL2 [HGNC:14416] and ELOVL6 [HGNC:15829] and ELOVL5 [HGNC:21308] and FASN [HGNC:3594]) or FASN [HGNC:3594] | 11756679, 15507492, 2669958
fatty-acyl-CoA synthase (n-C12:0CoA) | 3 H+ + 2 NADPH(4-) + malonyl-CoA(5-) + decanoyl-CoA(4-) -> H2O + 2 NADP(3-) + CO2 + coenzyme A(4-) + lauroyl-CoA(4-) | cytoplasm | 2.3.1.86 | (ELOVL2 [HGNC:14416] and ELOVL6 [HGNC:15829] and ELOVL5 [HGNC:21308] and FASN [HGNC:3594]) or FASN [HGNC:3594] | 11756679, 15507492
fatty-acyl-CoA synthase (n-C14:0CoA) | 3 H+ + 2 NADPH(4-) + malonyl-CoA(5-) + lauroyl-CoA(4-) -> H2O + 2 NADP(3-) + CO2 + coenzyme A(4-) + myristoyl-CoA(4-) | cytoplasm | 2.3.1.86 | (ELOVL2 [HGNC:14416] and ELOVL6 [HGNC:15829] and ELOVL5 [HGNC:21308] and FASN [HGNC:3594]) or FASN [HGNC:3594] | 11756679, 15507492, 2669958
fatty-acyl-CoA synthase (n-C16:0CoA) | 3 H+ + 2 NADPH(4-) + malonyl-CoA(5-) + myristoyl-CoA(4-) -> H2O + 2 NADP(3-) + CO2 + coenzyme A(4-) + palmitoyl-CoA(4-) | cytoplasm | 2.3.1.86 | (ELOVL2 [HGNC:14416] and ELOVL6 [HGNC:15829] and ELOVL5 [HGNC:21308] and FASN [HGNC:3594]) or FASN [HGNC:3594] | 11756679, 15507492, 2669958
palmitoyl-CoA desaturase (n-C16:0CoA -> n-C16:1CoA) | dioxygen + H+ + NADH(2-) + palmitoyl-CoA(4-) -> 2 H2O + NAD(1-) + (E)-hexadec-2-enoyl-CoA(4-) | cytoplasm | 1.14.19.1 | SCD [HGNC:10571] | 14967823
fatty-acyl-CoA synthase (n-C18:0CoA) | 3 H+ + 2 NADPH(4-) + malonyl-CoA(5-) + palmitoyl-CoA(4-) -> H2O + 2 NADP(3-) + CO2 + coenzyme A(4-) + stearoyl-CoA(4-) | cytoplasm | 2.3.1.86 | (ELOVL2 [HGNC:14416] and ELOVL6 [HGNC:15829] and ELOVL5 [HGNC:21308] and FASN [HGNC:3594]) or FASN [HGNC:3594] | 11756679, 15507492, 2669958
stearoyl-CoA desaturase (n-C18:0CoA -> n-C18:1CoA) | dioxygen + H+ + NADH(2-) + stearoyl-CoA(4-) -> 2 H2O + NAD(1-) + oleoyl-CoA(4-) | cytoplasm | 1.14.19.1 | SCD [HGNC:10571] | 14967823
fatty acyl-CoA desaturase (n-C18:1CoA -> n-C18:2CoA) | dioxygen + H+ + NADH(2-) + oleoyl-CoA(4-) -> 2 H2O + NAD(1-) + linoelaidyl coenzyme A | cytoplasm | 1.14.99.25 | FADS2 [HGNC:3575] | -
stearoyl-CoA desaturase (n-C18:0CoA -> n-C18:1CoA) | dioxygen + H+ + NADH(2-) + stearoyl-CoA(4-) -> 2 H2O + NAD(1-) + (11E)-octadecenoyl-CoA(4-) | cytoplasm | 1.14.19.1 | SCD [HGNC:10571] | 14967823
fatty acyl-CoA desaturase (n-C18:1CoA -> n-C18:2CoA) | dioxygen + H+ + NADH(2-) + (11E)-octadecenoyl-CoA(4-) -> 2 H2O + NAD(1-) + linoelaidyl coenzyme A | cytoplasm | 1.14.19.1 | FADS2 [HGNC:3575] | -
stearoyl-CoA desaturase (n-C18:0CoA -> n-C18:1CoA) | dioxygen + H+ + NADH(2-) + stearoyl-CoA(4-) -> 2 H2O + NAD(1-) + trans-2-octadecenoyl-CoA | cytoplasm | 1.14.19.1 | SCD [HGNC:10571] | 14967823
fatty acyl-CoA desaturase (n-C18:1CoA -> n-C18:2CoA) | dioxygen + H+ + NADH(2-) + trans-2-octadecenoyl-CoA -> 2 H2O + NAD(1-) + linoelaidyl coenzyme A | cytoplasm | 1.14.99.25 | FADS2 [HGNC:3575] | -
RE0583 | H+ + NADPH(4-) + trans-2-octadecenoyl-CoA -> NADP(3-) + stearoyl-CoA(4-) | cytoplasm | - | - | 10479480